One subsystem of AGORA2 Streptococcus agalactiae GB00202, a genome-scale metabolic model of Streptococcus agalactiae GB00202, version 2.01: 16 reactions and 26 genes.

1. ATP:erythritol 4-phosphotransferase
   ATP + Erythritol <-> ADP + D-Erythritol 4-phosphate  (cytosol)
   Genes: glpK or SAG0315_RS111180

2. Fructose-2, 6-Bisphosphate 2-Phosphatase, EC 3.1.3.46
   beta-D-fructofuranose 2,6-bisphosphate(4-) + Water -> D-Fructose 6-phosphate + hydrogenphosphate  (cytosol)
   Genes: SAG0315_RS118860
   KEGG R02731; MetaNetX MNXR99466

3. ADP:D-fructose-6-phosphate 1-phosphotransferase
   ADP + D-Fructose 6-phosphate <-> AMP + D-Fructose 1,6-bisphosphate + proton  (cytosol)
   Genes: WP_000065857.1 or SAG0315_RS114990

4. ITP:D-fructose-6-phosphate 1-phosphotransferase
   D-Fructose 6-phosphate + ITP(3-) <-> D-Fructose 1,6-bisphosphate + proton + IDP(3-)  (cytosol)
   Genes: SAG0315_RS113745

5. D-Fructose-6-phosphate D-erythrose-4-phosphate-lyase, EC 4.1.2.22
   D-Fructose 6-phosphate + hydrogenphosphate -> Acetyl phosphate + D-Erythrose 4-phosphate + Water  (cytosol)
   Genes: SAG0315_RS113875
   MetaNetX MNXR84793

6. Mannose-6-Phosphate Isomerase, EC 5.3.1.8
   D-Mannose 6-phosphate <-> D-Fructose 6-phosphate  (cytosol)
   Genes: SAG0315_RS117740 or WP_001294263.1 or SAG0315_RS117910
   KEGG R01819; MetaNetX MNXR101382

7. UTP:D-Fructose-6-Phosphate 1-Phosphotransferase
   D-Fructose 6-phosphate + UTP -> D-Fructose 1,6-bisphosphate + proton + UDP  (cytosol)
   Genes: SAG0315_RS113745
   MetaNetX MNXR105312

8. Fucokinase, EC 2.7.1.52
   ATP + L-fucose -> ADP + L-Fucose 1-phosphate + proton  (cytosol)
   Genes: WP_000640758.1 or SAG0315_RS118930
   MetaNetX MNXR99595

9. Rhamnulose-1-phosphate aldolase, EC 4.1.2.19
   L-Rhamnulose 1-phosphate <-> Dihydroxyacetone phosphate + (S)-lactaldehyde  (cytosol)
   Genes: (SAG0315_RS115065 or WP_000221976.1) or SAG0315_RS113875
   MetaNetX MNXR84117

10. D-Fructose 1-Phosphate D-Glyceraldehyde-3-Phosphate-Lyase, EC 4.1.2.13
   D-Fructose 1-phosphate <-> Dihydroxyacetone phosphate + D-Glyceraldehyde  (cytosol)
   Genes: SAG0315_RS114950
   Rhea 30854; KEGG R02568; MetaNetX MNXR99460

11. Triokinase, EC 2.7.1.28
   ATP + D-Glyceraldehyde -> ADP + Glyceraldehyde 3-phosphate + proton  (cytosol)
   Genes: SAG0315_RS0110610 or SAG0315_RS112545 or SAG0315_RS116430 or WP_000869908.1
   KEGG R01059; MetaNetX MNXR104940

12. salicylaldehyde:NAD+ oxidoreductase
   Water + Nicotinamide adenine dinucleotide + Salicylaldehyde <-> 2 proton + Nicotinamide adenine dinucleotide - reduced + Salicylic acid, o-Hydroxybenzoic acid  (cytosol)
   Genes: SAG0315_RS116330 or WP_000542450.1

13. xylose isomerase, EC 5.3.1.5
   D-glucose <-> D-Fructose  (cytosol)
   Genes: QOR44_RS02235 or SAG0315_RS119530
   MetaNetX MNXR93649

14. Hexokinase (D-Fructose:ATP), EC 2.7.1.1, 2.7.1.4
   ATP + D-Fructose -> ADP + D-Fructose 6-phosphate + proton  (cytosol)
   Genes: SAG0315_RS117735 or WP_000164273.1
   KEGG R00867; MetaNetX MNXR100614

15. Ketohexokinase, EC 2.7.1.3
   ATP + D-Fructose -> ADP + D-Fructose 1-phosphate + proton  (cytosol)
   Genes: SAG0315_RS113165
   Rhea 18148; KEGG R00866; MetaNetX MNXR100936

16. UTP:D-Tagatose 6-phosphate 1-phosphotransferase
   D-Tagatose 6-phosphate + UTP <-> proton + D-Tagatose 1,6-biphosphate + UDP  (cytosol)
   Genes: SAG0315_RS113745

Subsystem: Fructose and mannose metabolism